Glutamate metabolism in an organism or community that the file does not name
Subsystem of GintestinalisAssemblageAWB (maureencarey/paradigm), a genome-scale metabolic model of an organism or community that the file does not name. It holds 5 reactions and 3 genes.
The model file names no subsystems; reactions are grouped by the subsystem or pathway that their identifiers have in BiGG, VMH, KEGG or MetaCyc, so a group may be only a fragment of its pathway.

1. UDP N acetylglucosamine diphosphorylase, EC 2.7.7.23
   N-Acetyl-D-glucosamine 1-phosphate + H+ + UTP -> Diphosphate + UDP-N-acetyl-D-galactosamine  (cytoplasm)
   Genes: GL50803_16217-t26_1-p1

2. Glutamate synthase (NADPH), EC 1.4.1.13
   2-Oxoglutarate + L-Glutamine + H+ + Nicotinamide adenine dinucleotide phosphate - reduced -> 2 L-Glutamate + Nicotinamide adenine dinucleotide phosphate  (cytoplasm)
   Genes: GL50803_7195-t26_1-p1

3. Glutamate dehydrogenase (NADP), EC 1.4.1.4, 1.4.1.3, 1.4.1.13
   L-Glutamate + H2O + Nicotinamide adenine dinucleotide phosphate -> 2-Oxoglutarate + H+ + Nicotinamide adenine dinucleotide phosphate - reduced + Ammonium  (cytoplasm)
   Genes: GL50803_21942-t26_1-p1

4. GLUS F420
   2-Oxoglutarate + Coenzyme ferredoxin 420-2 (reduced) + L-Glutamine -> Coenzyme ferredoxin 420-2 (oxidized) + 2 L-Glutamate  (cytoplasm)
   Genes: GL50803_7195-t26_1-p1

5. Glutamine synthetase, EC 6.3.1.2
   ATP + L-Glutamate + Ammonium -> ADP + L-Glutamine + H+ + Phosphate  (cytoplasm)